AGORA2 Pseudomonas aeruginosa 18A: genome-scale metabolic model of Pseudomonas aeruginosa 18A (version 2.01)
AGORA2 reconstructs the metabolism of human-associated microbes: drafts from KBase/ModelSEED refined with the DEMETER pipeline (Heinken et al. 2023, PMID 36658342).

The model has 2196 reactions, 2056 metabolites and 1565 genes. Metabolites by compartment: cytoplasm 1706, extracellular 175, periplasm 175.
Reactions are grouped by the subsystem they have in other AGORA2 strains.

Subsystems (reactions, genes):
- Transport, periplasmatic: 364, 0
- Glycerophospholipid metabolism: 197, 79
- Exchange/demand reaction: 190, 112
- Fatty acid synthesis: 138, 61
- Nucleotide interconversion: 75, 60
- Valine, leucine, and isoleucine metabolism: 55, 96
- Xenobiotics metabolism: 51, 67
- Arginine and proline metabolism: 47, 91
- Cell wall biosynthesis: 38, 39
- Fatty acid oxidation: 33, 46
- Vitamin B12 metabolism: 32, 28
- Folate metabolism: 30, 37
- Lipopolysaccharide biosynthesis: 30, 28
- Respiration: 30, 34
- Glycolysis/gluconeogenesis: 29, 64
- Methionine and cysteine metabolism: 28, 56
- Glycine, serine, alanine, and threonine metabolism: 27, 60
- Flavonoid, isoflavonoid, and polyphenol metabolism: 27, 33
- Pyruvate metabolism: 26, 64
- Lysine metabolism: 25, 32
- Citric acid cycle: 24, 31
- Ubiquinone and other terpenoid-quinone biosynthesis: 22, 12
- NAD metabolism: 22, 27
- Tyrosine metabolism: 21, 51
- Histidine metabolism: 21, 49
- Biotin metabolism: 20, 14
- Pyrimidine catabolism: 19, 18
- Tryptophan metabolism: 19, 54
- Peptide metabolism: 19, 8
- Phenylalanine metabolism: 19, 38
- Glyoxylate and dicarboxylate metabolism: 19, 46
- Pentose phosphate pathway: 18, 16
- Purine catabolism: 17, 31
- Terpenoid backbone biosynthesis: 17, 14
- Miscellaneous: 16, 49
- Propanoate metabolism: 15, 42
- Vitamin B6 metabolism: 15, 21
- Fructose and mannose metabolism: 15, 32
- Butanoate metabolism: 14, 27
- Thiamine metabolism: 14, 19
- Nitrogen metabolism: 14, 10
- Vitamin B2 metabolism: 14, 20
- Benzoate degradation: 13, 21
- CoA synthesis: 13, 12
- Glutamate metabolism: 13, 16
- Sulfur metabolism: 13, 37
- Purine synthesis: 12, 16
- Aminosugar metabolism: 12, 17
- Starch and sucrose metabolism: 12, 13
- Pentose and glucuronate interconversions: 11, 21
- Drug metabolism: 11, 4
- Glutathione metabolism: 11, 27
- Alanine and aspartate metabolism: 11, 32
- Beta-alanine metabolism: 10, 37
- Aminobenzoate degradation: 10, 15
- Urea cycle: 9, 17
- Pyrimidine synthesis: 9, 22
- Heme synthesis: 9, 11
- Inositol phosphate metabolism: 8, 14
- Vitamin A metabolism: 7, 17
- Reactions with no subsystem: 7, 5
- Sphingolipid metabolism: 6, 3
- Others: 6, 13
- Nucleotide salvage pathway: 5, 9
- N-glycan degradation: 5, 4
- O-glycan degradation: 5, 2
- Selenoamino acid metabolism: 5, 10
- Unassigned: 5, 9
- Steroid metabolism: 4, 13
- Transport, extracellular: 4, 2
- Atrazine degradation: 4, 6
- Phenylpropanoid biosynthesis: 4, 2
- Tetrahydrobiopterin metabolism: 4, 6
- Cholesterol metabolism: 4, 3
- Methane metabolism: 4, 4
- Nucleotide sugar metabolism: 3, 6
- Galactose metabolism: 3, 8
- Bile acid metabolism: 3, 9
- Fatty acid biosynthesis: 3, 9
- Porphyrin and chlorophyll metabolism: 3, 2
- ROS detoxification: 3, 19
- Biosynthesis of 12-, 14- and 16-membered macrolides: 2, 1
- Ascorbate and aldarate metabolism: 2, 5
- Zeatin biosynthesis: 2, 2
- Fluorobenzoate degradation: 2, 2
- Toluene degradation: 2, 10
- Carbon fixation pathways in prokaryotes: 2, 23
- Squalene and cholesterol synthesis: 2, 3
- Diterpenoid biosynthesis: 2, 1
- tRNA Charging: 2, 3
- Geraniol degradation: 2, 13
- Taurine and hypotaurine metabolism: 2, 3
- Limonene and pinene degradation: 2, 4
- Primary amine metabolism: 2, 6
- Bile acid synthesis: 2, 12
- Plant polysaccharide degradation: 1, 1
- Phosphonate and phosphinate metabolism: 1, 1
- C5-branched dibasic acid metabolism: 1, 2
- Caffeine metabolism: 1, 1
- Arachidonic acid metabolism: 1, 4
- Biosynthesis of siderophore group nonribosomal peptides: 1, 3
- Histone phosphorylation: 1, 2
- Naphthalene degradation: 1, 1
- D-Arginine and D-ornithine metabolism: 1, 3
- Oxalate metabolism: 1, 1
- Cyanoamino acid metabolism: 1, 5
- Aminophosphonate metabolism: 1, 2
- CoA catabolism: 1, 2
- Oxidative phosphorylation: 1, 2
- Lipoate metabolism: 1, 1
- Isoquinoline alkaloid biosynthesis: 1, 1
- Carbon fixation in photosynthetic organisms: 1, 1
- Transport: 1, 0